pber (Chenmengpin/computational-biology): Pentose Phosphate Pathway
Organism: an organism or community that the file does not name
10 reactions and 8 genes.

reaction | equation | compartment | EC | gene rule | PMID
G6PDH2r: glucose 6-phosphate dehydrogenase | D-Glucose6-phosphate + Nicotinamideadeninedinucleotidephosphate ⇌ 6-phospho-D-glucono-1,5-lactone + H+ + Nicotinamideadeninedinucleotidephosphate-reduced | cytosol | 1.1.1.363, 1.1.1.49 | PBANKA_131750 | -
PGL: 6-phosphogluconolactonase | 6-phospho-D-glucono-1,5-lactone + H2O → 6-Phospho-D-gluconate + H+ | cytosol | 3.1.1.31 | PBANKA_131750 | -
GND: phosphogluconate dehydrogenase | 6-Phospho-D-gluconate + Nicotinamideadeninedinucleotidephosphate → CO2 + Nicotinamideadeninedinucleotidephosphate-reduced + D-Ribulose5-phosphate | cytosol | 1.1.1.351, 1.1.1.44 | PBANKA_131840 | -
RPE: ribulose 5-phosphate 3-epimerase | D-Ribulose5-phosphate ⇌ D-Xylulose5-phosphate | cytosol | 5.1.3.1 | PBANKA_143510 | -
TKT1: transketolase | alpha-D-Ribose5-phosphate + D-Xylulose5-phosphate ⇌ Glyceraldehyde3-phosphate + Sedoheptulose7-phosphate | cytosol | 2.2.1.1 | PBANKA_010910 | -
TALA: transaldolase | Glyceraldehyde3-phosphate + Sedoheptulose7-phosphate ⇌ D-Erythrose4-phosphate + D-Fructose6-phosphate | cytosol | 2.2.1.2 | - | -
TKT2: transketolase | D-Erythrose4-phosphate + D-Xylulose5-phosphate ⇌ D-Fructose6-phosphate + Glyceraldehyde3-phosphate | cytosol | 2.2.1.1 | PBANKA_010910 | -
RPI: ribose-5-phosphate isomerase | alpha-D-Ribose5-phosphate ⇌ D-Ribulose5-phosphate | cytosol | 5.3.1.6 | PBANKA_111420 | -
PPM: phosphopentomutase | alpha-D-Ribose1-phosphate ⇌ alpha-D-Ribose5-phosphate | cytosol | 5.4.2, 5.4.2.2, 5.4.2.7 | PBANKA_121090 | -
PRPPS: phosphoribosylpyrophosphate synthetase | ATP + alpha-D-Ribose5-phosphate ⇌ AMP + H+ + 5-Phospho-alpha-D-ribose1-diphosphate | cytosol | 2.7.6.1 | PBANKA_134300 or PBANKA_134030 | -

Genes: PBANKA_131750, PBANKA_131840, PBANKA_121090, PBANKA_134300, PBANKA_134030, PBANKA_143510, PBANKA_111420, PBANKA_010910